A KEGG organism pathway
Organism: Aeromonas hydrophila AL06-06 (Prokaryotes > Bacteria > other Gammaproteobacteria > Aeromonas)
The steps and any description are KEGG's general ones. This genome's genes are matched to them by orthology.
Only part of this genome's gene assignments is listed here.

Reactions:
1D-myo-Inositol 3-phosphate => myo-Inositol. 1D-myo-Inositol 3-phosphate + H2O <=> myo-Inositol + Orthophosphate (R01187, EC 3.1.3.25). Catalysed by myo-inositol-1(or 4)-monophosphatase: RY45_09345.
Inositol 1-phosphate => myo-Inositol. Inositol 1-phosphate + H2O <=> myo-Inositol + Orthophosphate (R01185, EC 3.1.3.25). Catalysed by myo-inositol-1(or 4)-monophosphatase: RY45_09345.
3-Oxopropanoate => Acetyl-CoA. 3-Oxopropanoate + CoA + NAD+ <=> Acetyl-CoA + CO2 + NADH + H+ (R00705, EC 1.2.1.18, 1.2.1.27). Catalysed by malonate-semialdehyde dehydrogenase (acetylating) / methylmalonate-semialdehyde dehydrogenase: RY45_01510, RY45_12480.
3-Oxopropanoate => Acetyl-CoA. 3-Oxopropanoate + CoA + NADP+ <=> Acetyl-CoA + CO2 + NADPH + H+ (R00706, EC 1.2.1.18). Catalysed by malonate-semialdehyde dehydrogenase (acetylating) / methylmalonate-semialdehyde dehydrogenase: RY45_01510, RY45_12480.
Glycerone phosphate => D-Glyceraldehyde 3-phosphate. D-Glyceraldehyde 3-phosphate <=> Glycerone phosphate (R01015, EC 5.3.1.1). Catalysed by triosephosphate isomerase (TIM): RY45_10955, RY45_17065.
myo-Inositol 4-phosphate => myo-Inositol. myo-Inositol 4-phosphate + H2O <=> myo-Inositol + Orthophosphate (R01186, EC 3.1.3.25). Catalysed by myo-inositol-1(or 4)-monophosphatase: RY45_09345.

The pathway described above: Inositol phosphate metabolism - Aeromonas hydrophila AL06-06
KEGG pathway ahh00562
Class: Metabolism > Carbohydrate metabolism
